One subsystem of Lactobacillus casei UCD174 (Tjmoutinho/Lactobacillus), a genome-scale metabolic model of Lacticaseibacillus casei UCD174: 21 reactions and 22 genes.
The model file names no subsystems; reactions are grouped by the subsystem or pathway that their identifiers have in BiGG, VMH, KEGG or MetaCyc, so a group may be only a fragment of its pathway.

1. ATP:L-aspartate 4-phosphotransferase, EC 2.7.2.4
   ATP + L-Aspartate <-> ADP + 4-Phospho-L-aspartate  (cytosol)
   Genes: 1051659_._3_._peg_._195 or 1051659_._3_._peg_._2407

2. L-Aspartate-4-semialdehyde:NADP+ oxidoreductase (phosphorylating), EC 1.2.1.11
   NADPH + H+ + 4-Phospho-L-aspartate -> NADP + Phosphate + L-Aspartate4-semialdehyde  (cytosol)
   Genes: 1051659_._3_._peg_._197 or 1051659_._3_._peg_._197

3. L-Homoserine:NAD+ oxidoreductase, EC 1.1.1.3
   NAD + L-Homoserine <-> NADH + H+ + L-Aspartate4-semialdehyde  (cytosol)
   Genes: 1051659_._3_._peg_._2406 or 1051659_._3_._peg_._2406

4. L-Homoserine:NADP+ oxidoreductase, EC 1.1.1.3
   NADP + L-Homoserine <-> NADPH + H+ + L-Aspartate4-semialdehyde  (cytosol)
   Genes: 1051659_._3_._peg_._2406 or 1051659_._3_._peg_._2406

5. ATP:(R)-glycerate 3-phosphotransferase, EC 2.7.1.31
   ATP + Glycerate <-> ADP + H+ + 3-Phosphoglycerate  (cytosol)
   Genes: 1051659_._3_._peg_._641

6. 3-Phospho-D-glycerate:NAD+ 2-oxidoreductase, EC 1.1.1.95
   NAD + 3-Phosphoglycerate <-> NADH + H+ + 3-Phosphonooxypyruvate  (cytosol)
   Genes: 1051659_._3_._peg_._1621

7. D-Glycerate:NADP+ 2-oxidoreductase, EC 1.1.1.79, 1.1.1.81
   NADP + Glycerate <-> NADPH + H+ + Hydroxypyruvate  (cytosol)
   Genes: 1051659_._3_._peg_._302 or 1051659_._3_._peg_._302

8. D-Glycerate:NAD+ 2-oxidoreductase, EC 1.1.1.26, 1.1.1.29, 1.1.1.81
   NAD + Glycerate <-> NADH + H+ + Hydroxypyruvate  (cytosol)
   Genes: 1051659_._3_._peg_._302 or 1051659_._3_._peg_._302 or 1051659_._3_._peg_._302

9. ATP:L-homoserine O-phosphotransferase, EC 2.7.1.39
   ATP + L-Homoserine <-> ADP + H+ + O-Phospho-L-homoserine  (cytosol)
   Genes: 1051659_._3_._peg_._2404

10. O-phospho-L-homoserine phosphate-lyase (adding water;L-threonine-forming), EC 4.2.3.1, 4.2.99.2
   H2O + O-Phospho-L-homoserine -> Phosphate + L-Threonine  (cytosol)
   Genes: 1051659_._3_._peg_._2405

11. L-threonine ammonia-lyase (2-oxobutanoate-forming), EC 4.3.1.19
   L-Threonine -> NH3 + 2-Oxobutyrate  (cytosol)
   Genes: 1051659_._3_._peg_._2441

12. rxn12191, EC 1.1.1.-, 1.1.1.1
   NADP + Choline <-> NADPH + H+ + Betaine aldehyde  (cytosol)
   Genes: 1051659_._3_._peg_._2485 or 1051659_._3_._peg_._813

13. choline dehydrogenase, EC 1.1.1.1
   NAD + Choline <-> NADH + H+ + Betaine aldehyde  (cytosol)
   Genes: 1051659_._3_._peg_._2485 or 1051659_._3_._peg_._813

14. L-cystathionine cysteine-lyase (deaminating; 2-oxobutanoate-forming), EC 4.4.1.1
   H2O + Cystathionine -> NH3 + L-Cysteine + 2-Oxobutyrate  (cytosol)
   Genes: 1051659_._3_._peg_._607

15. S-Adenosyl-L-methionine:glycine N-methyltransferase, EC 2.1.1.156, 2.1.1.162, 2.1.1.20
   S-Adenosyl-homocysteine + H+ + Sarcosine -> S-Adenosyl-L-methionine + Glycine  (cytosol)

16. 5,10-Methylenetetrahydrofolate:glycine hydroxymethyltransferase, EC 2.1.2.1
   H2O + Glycine + 5-10-Methylenetetrahydrofolate <-> L-Serine + Tetrahydrofolate  (cytosol)
   Genes: 1051659_._3_._peg_._1243

17. L-serine ammonia-lyase, EC 4.2.1.13, 4.3.1.17, 4.3.1.19
   L-Serine -> NH3 + Pyruvate  (cytosol)
   Genes: 1051659_._3_._peg_._1286 and 1051659_._3_._peg_._1287

18. L-serine hydro-lyase [adding 1-C-(indol-3-yl)glycerol 3-phosphate; L-tryptophan and glyceraldehyde-3-phosphate-forming], EC 4.2.1.20
   L-Serine + Indoleglycerol phosphate -> H2O + L-Tryptophan + Glyceraldehyde3-phosphate  (cytosol)
   Genes: 1051659_._3_._peg_._177 and 1051659_._3_._peg_._178

19. S-aminomethyldihydrolipoylprotein:(6S)-tetrahydrofolate aminomethyltransferase (ammonia-forming), EC 2.1.2.10
   Tetrahydrofolate + S-Aminomethyldihydrolipoylprotein -> NH3 + 5-10-Methylenetetrahydrofolate + Dihydrolipolprotein  (cytosol)
   Genes: 1051659_._3_._peg_._1260 or (1051659_._3_._peg_._1912 or 1051659_._3_._peg_._1913)

20. dihydrolipoylprotein:NAD+ oxidoreductase, EC 1.8.1.4
   NAD + Dihydrolipolprotein <-> NADH + H+ + Lipoylprotein  (cytosol)
   Genes: 1051659_._3_._peg_._1260 or 1051659_._3_._peg_._1260

21. L-Arginine:glycine amidinotransferase, EC 2.1.4.1
   Glycine + L-Arginine <-> Ornithine + Glycocyamine  (cytosol)
   Genes: 1051659_._3_._peg_._1830

Genes: 1051659_._3_._peg_._1286, 1051659_._3_._peg_._1287, 1051659_._3_._peg_._1260, 1051659_._3_._peg_._195, 1051659_._3_._peg_._2407, 1051659_._3_._peg_._641, 1051659_._3_._peg_._1243, 1051659_._3_._peg_._2406, 1051659_._3_._peg_._197, 1051659_._3_._peg_._2441, 1051659_._3_._peg_._302, 1051659_._3_._peg_._2404, 1051659_._3_._peg_._1830, 1051659_._3_._peg_._2485, 1051659_._3_._peg_._813, 1051659_._3_._peg_._2405, 1051659_._3_._peg_._1621, 1051659_._3_._peg_._1912, 1051659_._3_._peg_._1913, 1051659_._3_._peg_._607, 1051659_._3_._peg_._177, 1051659_._3_._peg_._178

Subsystem: Glycine, serine and threonine metabolism